Gut microbiome atlas model msp_0752: genome-scale metabolic model of Ruminococcus sp. CAG:624 & UBA6407 & UBA4697 (metagenomic species pangenome msp_0752)
An automatically built model of a metagenomic species pangenome from the Human Gut Microbiome Atlas. It has no gene rules.

The model has 1510 reactions, 1457 metabolites and 0 genes. Metabolites by compartment: cytosol 1314, boundary 142, extracellularC 1.
The model file names no subsystems; reactions are grouped by the subsystem or pathway that their identifiers have in BiGG, VMH, KEGG or MetaCyc, so a group may be only a fragment of its pathway.

Subsystems (reactions, genes):
- Reactions with no subsystem: 436, 0
- Transport: 153, 0
- Exchange and demand reactions: 133, 0
- Purine metabolism: 65, 0
- Pyrimidine metabolism: 52, 0
- Fatty acid biosynthesis: 45, 0
- Cysteine and methionine metabolism: 26, 0
- Glycolysis / Gluconeogenesis: 22, 0
- Glycine, serine and threonine metabolism: 22, 0
- Arginine and proline metabolism: 20, 0
- Porphyrin and chlorophyll metabolism: 19, 0
- Amino sugar and nucleotide sugar metabolism: 18, 0
- Phenylalanine, tyrosine and tryptophan biosynthesis: 18, 0
- Starch and sucrose metabolism: 17, 0
- Nicotinate and nicotinamide metabolism: 17, 0
- Terpenoid backbone biosynthesis: 16, 0
- Aminoacyl-tRNA biosynthesis: 16, 0
- One carbon pool by folate: 15, 0
- Galactose metabolism: 14, 0
- Lysine biosynthesis: 14, 0
- Pantothenate and CoA biosynthesis: 13, 0
- Fatty Acid Degradation: 13, 0
- Pyruvate metabolism: 12, 0
- Valine, leucine and isoleucine biosynthesis: 12, 0
- Pentose phosphate pathway: 12, 0
- Fatty acid elongation: 12, 0
- Alanine, aspartate and glutamate metabolism: 11, 0
- Glycerophospholipid metabolism: 11, 0
- Riboflavin metabolism: 10, 0
- Propanoate metabolism: 10, 0
- Ubiquinone and other terpenoid-quinone biosynthesis: 10, 0
- Fructose and mannose metabolism: 10, 0
- Glyoxylate and dicarboxylate metabolism: 9, 0
- Thiamine metabolism: 9, 0
- Glycerolipid metabolism: 9, 0
- Histidine metabolism: 9, 0
- Valine, leucine and isoleucine degradation: 9, 0
- Drug metabolism - other enzymes: 9, 0
- Glutathione metabolism: 8, 0
- Citrate cycle (TCA cycle): 8, 0
- Folate biosynthesis: 8, 0
- Peptidoglycan biosynthesis: 8, 0
- Vitamin B6 metabolism: 7, 0
- Streptomycin biosynthesis: 7, 0
- Phenylalanine metabolism: 6, 0
- Butanoate metabolism: 6, 0
- alpha-Linolenic acid metabolism: 6, 0
- Pentose and glucuronate interconversions: 5, 0
- Sulfur metabolism: 5, 0
- Chlorocyclohexane and chlorobenzene degradation: 5, 0
- Selenocompound metabolism: 5, 0
- Nitrogen metabolism: 4, 0
- Tryptophan metabolism: 4, 0
- Taurine and hypotaurine metabolism: 3, 0
- D-Glutamine and D-glutamate metabolism: 3, 0
- Lysine degradation: 3, 0
- Benzoate degradation: 3, 0
- Sphingolipid metabolism: 3, 0
- Biosynthesis of unsaturated fatty acids: 3, 0
- D-Alanine metabolism: 2, 0
- Synthesis and degradation of ketone bodies: 2, 0
- Methane metabolism: 2, 0
- beta-Alanine metabolism: 2, 0
- Carbon fixation in photosynthetic organisms: 2, 0
- Biotin metabolism: 2, 0
- Inositol phosphate metabolism: 2, 0
- Cyanoamino acid metabolism: 2, 0
- Tyrosine metabolism: 2, 0
- Phosphonate and phosphinate metabolism: 2, 0
- Lipopolysaccharide biosynthesis: 2, 0
- Limonene and pinene degradation: 2, 0
- Naphthalene degradation: 2, 0
- Arachidonic acid metabolism: 2, 0
- glycine betaine biosynthesis IV (from glycine): 2, 0
- Geraniol degradation: 2, 0
- Fluorobenzoate degradation: 2, 0
- Chloroalkane and chloroalkene degradation: 2, 0
- (aminomethyl)phosphonate degradation: 1, 0
- pyruvate fermentation to acetate and lactate I: 1, 0
- superoxide radicals degradation: 1, 0
- S-methyl-5-thio-alpha-D-ribose 1-phosphate degradation II: 1, 0
- beta-alanine biosynthesis II: 1, 0
- succinoglycan biosynthesis: 1, 0
- sedoheptulose bisphosphate bypass: 1, 0
- C5-Branched dibasic acid metabolism: 1, 0
- L-lysine biosynthesis I: 1, 0
- phenylmercury acetate degradation: 1, 0
- superpathway of seleno-compound metabolism: 1, 0
- D-Arginine and D-ornithine metabolism: 1, 0
- Phenylpropanoid biosynthesis: 1, 0
- Styrene degradation: 1, 0
- acetyl-CoA fermentation to butanoate II: 1, 0
- Aminobenzoate degradation: 1, 0
- unsaturated, even numbered fatty acid beta-oxidation: 1, 0
- Isoflavonoid biosynthesis: 1, 0
- Biosynthesis of ansamycins: 1, 0
- long-chain fatty acid activation: 1, 0
- N-Glycan biosynthesis: 1, 0
- S-adenosyl-L-methionine cycle I: 1, 0
- Ether lipid metabolism: 1, 0
- Glycosphingolipid biosynthesis - ganglio series: 1, 0
- UREA CYCLE: 1, 0
- vancomycin resistance I: 1, 0
- Ascorbate and aldarate metabolism: 1, 0
- superpathway of cytosolic glycolysis (plants), pyruvate dehydrogenase and TCA cycle: 1, 0
- superpathway of fatty acid biosynthesis II (plant): 1, 0
- palmitate biosynthesis I (animals and fungi): 1, 0
- superpathway of branched chain amino acid biosynthesis: 1, 0
- spermine and spermidine degradation I: 1, 0
- superpathway of phospholipid biosynthesis I (bacteria): 1, 0
- 1,5-anhydrofructose degradation: 1, 0
- ATP biosynthesis: 1, 0
- L-leucine degradation I: 1, 0

Biomass reaction Biomass_Bacteria: 54.613 H2O + 59.98 ATP + 0.001787 NAD + 4.5e-05 NADH + 0.000335 NADPH + 0.000112 NADP + 0.000168 CoA + 0.01128 NH3 + 0.000223 FAD + 0.000223 Pyridoxal phosphate + 0.000223 S-Adenosyl-L-methionine + 0.000279 Acetyl-CoA + 0.2557 L-Glutamate + 0.000223 Heme + 0.003008 Mn2+ + 0.5953 Glycine + 0.003008 Zn2+ + 0.4991 L-Alanine + 0.2091 GTP + 0.3334 L-Lysine + 0.2342 L-Aspartate + 0.000223 GSH + 0.00376 Sulfate + 0.2874 L-Arginine + 0.1298 CTP + 0.2557 L-Glutamine + 0.2097 L-Serine + 0.000223 TPP + 0.003008 Cu2+ + 0.1493 L-Methionine + 0.1401 UTP + 0.004512 Ca2+ + 0.05523 L-Tryptophan + 0.18 L-Phenylalanine + 0.134 L-Tyrosine + 3.1e-05 Malonyl-CoA + 9.8e-05 Succinyl-CoA + 0.08899 L-Cysteine + 0.000223 Tetrahydrofolate + 0.004512 Cl- + 0.4378 L-Leucine + 0.02481 dATP + 0.03327 Putrescine + 0.0921 L-Histidine + 0.000223 5-10-Methylenetetrahydrofolate + 0.2148 L-Proline + 0.2342 L-Asparagine + 0.003008 Co2+ + 0.4119 L-Valine + 0.2465 L-Threonine + 0.000223 10-Formyltetrahydrofolate + 0.000223 Chorismate + 0.000223 Riboflavin + 0.02561 dGTP + 0.007519 Mg + 0.006744 Spermidine + 0.2823 L-Isoleucine + 0.000223 5-Methyltetrahydrofolate + 0.02561 dCTP + 0.02481 TTP + 0.000223 Siroheme + 5.5e-05 Bactoprenyl diphosphate + 0.006767 Fe2+ + 0.006767 fe3 + 0.001345 two linked disacharide tripeptide murein units (uncrosslinked, middle of chain) + 0.000605 two disacharide linked murein units, tripeptide crosslinked tetrapeptide (A2pm->D-ala) (middle of chain) + 0.005381 two linked disacharide tetrapeptide murein units (uncrosslinked, middle of chain) + 0.005448 two disacharide linked murein units, tetrapeptide corsslinked tetrapeptide (A2pm->D-ala) (middle of chain) + 0.000673 three disacharide linked murein units (tetrapeptide crosslinked tetrapeptide (A2pm->D-ala) & tetrapeptide corsslinked tetrapeptide (A2pm->D-ala)) (middle of chain) => 59.81 ADP + 58.8062 Phosphate + 0.7498 PPi + 59.81 H+ + Biomass